One subsystem of Path2Models BMID000000142159, a genome-scale metabolic model of Listeria monocytogenes SLCC2479: 19 reactions and 17 genes.
The model assigns no subsystems; reactions are grouped by the KEGG pathway of their KEGG reaction, so a group may be only a fragment of its pathway. Arrows are two-way because the pipeline did not curate directions.

1. sn-Glycero-3-phosphoethanolamine glycerophosphohydrolase, EC 3.1.4.2, 3.1.4.46
   H2O + sn-glycero-3-phosphoethanolamine zwitterion <-> H(+) + ethanolamine + sn-glycerol 3-phosphate(2-)  (intracellular)
   Genes: LMOSLCC2479_0623 or LMOSLCC2479_1352
   KEGG R01470

2. ethanolamine ammonia-lyase (acetaldehyde-forming), EC 4.3.1.7
   NH4(+) + acetaldehyde <-> ethanolamine  (intracellular)
   Genes: LMOSLCC2479_1171 or LMOSLCC2479_1172 or LMOSLCC2479_1173
   KEGG R00749

3. acyl-CoA:sn-glycerol-3-phosphate 1-O-acyltransferase, EC 2.3.1.15
   CoA + 1-acyl-sn-glycerol 3-phosphate <-> acyl-CoA + sn-glycerol 3-phosphate(2-)  (intracellular)
   Genes: LMOSLCC2479_1344 or LMOSLCC2479_1873
   KEGG R00851

4. acyl-CoA:1-acyl-sn-glycerol-3-phosphate 2-O-acyltransferase, EC 2.3.1.51
   a 1,2-diacylglycerol-3-phosphate + CoA <-> 1-acyl-sn-glycerol 3-phosphate + acyl-CoA  (intracellular)
   Genes: LMOSLCC2479_1711
   KEGG R02241

5. Phosphatidylglycerol cholinephosphohydrolase, EC 3.1.4.3
   H2O + sn-glycerol 3-phosphate(2-) <-> H(+) + 1,2-diacyl-sn-glycerol + sn-glycerol 3-phosphate(2-)  (intracellular)
   Genes: LMOSLCC2479_0205
   KEGG R02027

6. ATP:1,2-diacylglycerol 3-phosphotransferase, EC 2.7.1.107
   H(+) + a 1,2-diacylglycerol-3-phosphate + ADP <-> ATP + 1,2-diacyl-sn-glycerol  (intracellular)
   Genes: LMOSLCC2479_1525
   KEGG R02240

7. Phosphatidylcholine cholinephosphohydrolase, EC 3.1.4.3
   H(+) + choline phosphate + 1,2-diacyl-sn-glycerol <-> a 1,2-diacyl-sn-glycero-3-phosphocholine + H2O  (intracellular)
   Genes: LMOSLCC2479_0205
   KEGG R01312

8. Phosphatidylethanolamine ethanolaminephosphohydrolase, EC 3.1.4.3
   H2O + sn-glycero-3-phosphoethanolamine zwitterion <-> phosphoethanolamine + 1,2-diacyl-sn-glycerol  (intracellular)
   Genes: LMOSLCC2479_0205
   KEGG R02052

9. 1,2-diacyl-sn-glycerol 3-phosphate phosphohydrolase, EC 3.1.3.4, 3.1.3.81
   1,2-diacyl-sn-glycerol + phosphate <-> a 1,2-diacylglycerol-3-phosphate + H2O  (intracellular)
   Genes: LMOSLCC2479_1525
   KEGG R02239

10. CTP:phosphatidate cytidyltransferase, EC 2.7.7.41
   H(+) + diphosphate(3-) + a CDP-diacylglycerol <-> H(+) + a 1,2-diacylglycerol-3-phosphate + CTP(3-)  (intracellular)
   Genes: LMOSLCC2479_1376
   KEGG R01799

11. CTP:1,2-diacyl-sn-glycerol 3-phosphotransferase, EC 2.7.1.174
   H(+) + a 1,2-diacylglycerol-3-phosphate + CDP <-> 1,2-diacyl-sn-glycerol + CTP(3-)  (intracellular)
   Genes: LMOSLCC2479_1525
   KEGG R09944

12. CTP:sn-glycerol-3-phosphate cytidylyltransferase, EC 2.7.7.39
   H(+) + diphosphate(3-) + CDP-glycerol(2-) <-> H(+) + CTP(3-) + sn-glycerol 3-phosphate(2-)  (intracellular)
   Genes: LMOSLCC2479_1103
   KEGG R00856

13. sn-Glycerol-3-phosphate:NAD+ 2-oxidoreductase, EC 1.1.1.261, 1.1.1.8, 1.1.1.94
   H(+) + NADH(2-) + glycerone phosphate <-> sn-glycerol 3-phosphate(2-) + NAD(+)  (intracellular)
   Genes: LMOSLCC2479_2000
   KEGG R00842

14. sn-Glycerol-3-phosphate:NADP+ 2-oxidoreductase, EC 1.1.1.261, 1.1.1.94
   H(+) + NADPH + glycerone phosphate <-> NADP(+) + sn-glycerol 3-phosphate(2-)  (intracellular)
   Genes: LMOSLCC2479_2000
   KEGG R00844

15. sn-Glycerol-3-phosphate:(acceptor) 2-oxidoreductase, EC 1.1.5.3, 1.1.99.5
   H(+) + sn-glycerol 3-phosphate(2-) + FAD <-> H(+) + FADH2 + glycerone phosphate  (intracellular)
   Genes: LMOSLCC2479_1353
   KEGG R00848

16. sn-Glycero-3-phosphocholine glycerophosphohydrolase, EC 3.1.4.2, 3.1.4.46
   H2O + L-alpha-glycerophosphocholine <-> H(+) + sn-glycerol 3-phosphate(2-) + choline  (intracellular)
   Genes: LMOSLCC2479_0623 or LMOSLCC2479_1352
   KEGG R01030

17. CDP-diacylglycerol:sn-glycerol-3-phosphate 3-phosphatidyltransferase, EC 2.7.8.5
   H(+) + CMP + 3-(3-sn-phosphatidyl)-sn-glycerol 1-phosphate <-> a CDP-diacylglycerol + sn-glycerol 3-phosphate(2-)  (intracellular)
   Genes: LMOSLCC2479_1456
   KEGG R01801

18. CDP-diacylglycerol:phosphatidylglycerol 3-phosphatidyltransferase, EC 2.7.8.-, 2.7.8.5
   H(+) + CMP + a cardiolipin <-> a CDP-diacylglycerol + sn-glycerol 3-phosphate(2-)  (intracellular)
   Genes: LMOSLCC2479_0008 or LMOSLCC2479_2565
   KEGG R02030

19. R07390, EC 2.7.8.-
   alditol + a cardiolipin <-> 2 sn-glycerol 3-phosphate(2-)  (intracellular)
   Genes: LMOSLCC2479_0008 or LMOSLCC2479_2565
   KEGG R07390

Subsystem: Glycerophospholipid metabolism